Glutamate metabolism in Clostridium tyrobutyricum DSM 2637 = ATCC 25755 = JCM 11008
Subsystem of AGORA 1.03 Clostridium tyrobutyricum DSM 2637 = ATCC 25755 = JCM 11008, a genome-scale metabolic model of Clostridium tyrobutyricum DSM 2637 = ATCC 25755 = JCM 11008. It holds 8 reactions and 18 genes.

1. 4-aminobutyrate transaminase
   4-Aminobutanoate + 2-Oxoglutarate ⇌ L-glutamate(1-) + Succinic semialdehyde  (cytosol)
   Genes: g.207086.CDS.2899

2. Glutamate Decarboxylase, EC 4.1.1.15
   L-glutamate(1-) + proton → 4-Aminobutanoate + carbon dioxide  (cytosol)
   Genes: g.207086.CDS.2145 or g.207086.CDS.2887

3. glutamate dehydrogenase (NADP), EC 1.4.1.13, 1.4.1.3, 1.4.1.4
   L-glutamate(1-) + Water + Nicotinamide adenine dinucleotide phosphate ⇌ 2-Oxoglutarate + proton + Nicotinamide adenine dinucleotide phosphate - reduced + Ammonium  (cytosol)
   Genes: 1121342.3.peg.1234

4. D-alanine transaminase, EC 2.6.1.21
   2-Oxoglutarate + D-alanine ⇌ D-Glutamate + pyruvate  (cytosol)
   Genes: g.207086.CDS.475 or g.207086.CDS.1541

5. glutamate racemase, EC 5.1.1.3
   D-Glutamate ⇌ L-glutamate(1-)  (cytosol)
   Genes: 1121342.3.peg.2698

6. L-Glutamate:NADP+ oxidoreductase (transaminating)
   2 L-glutamate(1-) + Nicotinamide adenine dinucleotide phosphate ⇌ 2-Oxoglutarate + L-glutamine + proton + Nicotinamide adenine dinucleotide phosphate - reduced  (cytosol)
   Genes: (g.207086.CDS.2764 or g.207086.CDS.2134) and (g.207086.CDS.54 or g.207086.CDS.883 or g.207086.CDS.2982)

7. glutamate synthase (NADPH), EC 1.4.1.13
   2-Oxoglutarate + L-glutamine + proton + Nicotinamide adenine dinucleotide phosphate - reduced → 2 L-glutamate(1-) + Nicotinamide adenine dinucleotide phosphate  (cytosol)
   Genes: 1121342.3.peg.1733 or 1121342.3.peg.1734 or 1121342.3.peg.1825 or 1121342.3.peg.2625 or 1121342.3.peg.2626

8. glutaminase, EC 1.4.1.13, 1.4.7.1, 3.5.1.2
   L-glutamine + Water → L-glutamate(1-) + Ammonium  (cytosol)
   Genes: g.207086.CDS.1022

Genes: g.207086.CDS.2899, g.207086.CDS.475, g.207086.CDS.1541, g.207086.CDS.2145, g.207086.CDS.2887, 1121342.3.peg.1234, g.207086.CDS.1022, g.207086.CDS.2764, g.207086.CDS.2134, g.207086.CDS.54, g.207086.CDS.883, g.207086.CDS.2982, 1121342.3.peg.2698, 1121342.3.peg.1733, 1121342.3.peg.1734, 1121342.3.peg.1825, 1121342.3.peg.2625, 1121342.3.peg.2626